Pentose phosphate pathway in Klebsiella pneumoniae 540 1460
Subsystem of AGORA2 Klebsiella pneumoniae 540 1460, a genome-scale metabolic model of Klebsiella pneumoniae 540 1460, version 2.01. It holds 31 reactions and 63 genes.
Reactions are grouped by the subsystem they have in other AGORA2 strains.

- ATP + 2-deoxy-D-ribose → 2-deoxy-D-ribose 5-phosphate(2-) + ADP + H+ in the cytoplasm. Deoxyribokinase (EC 2.7.1.15), encoded by WP_002882537.1 or J053_RS02625 or WP_004153884.1 or WP_002886941.1 or J053_RS08945 or J053_RS16105 or J053_RS13425. Rhea 30874; KEGG R02750; MetaNetX MNXR97781.
- 2-deoxy-D-ribose 5-phosphate(2-) ⇌ Acetaldehyde + Glyceraldehyde 3-phosphate in the cytoplasm. 2-Deoxy-D-ribose-5-phosphate acetaldehyde-lyase (EC 4.1.2.4), encoded by J053_RS22960 or J053_RS16230. MetaNetX MNXR50871.
- Glyceraldehyde 3-phosphate + Sedoheptulose 7-phosphate ⇌ D-Erythrose 4-phosphate + D-Fructose 6-phosphate in the cytoplasm. Transaldolase (EC 2.2.1.2), encoded by 1304923.3.3065_41.peg or 1304923.3.460_41.peg or 1304923.3.784_41.peg. KEGG R01827; MetaNetX MNXR104715.
- Sedoheptulose 1,7-bisphosphate ⇌ Dihydroxyacetone phosphate + D-Erythrose 4-phosphate in the cytoplasm. Sedoheptulose 1,7-bisphosphate D-glyceraldehyde-3-phosphate-lyase (EC 4.1.2.13), encoded by J053_RS01280 or J053_RS02620 or J053_RS10400. MetaNetX MNXR2186.
- D-Erythrose 4-phosphate + D-xylulose 5-phosphate(2-) ⇌ D-Fructose 6-phosphate + Glyceraldehyde 3-phosphate in the cytoplasm. Transketolase (EC 2.2.1.1), encoded by 1304923.3.3431_43.peg or 1304923.3.3432_44.peg or 1304923.3.3598_44.peg or 1304923.3.3599_43.peg or 1304923.3.461_42.peg or 1304923.3.5175_42.peg. KEGG R01830; MetaNetX MNXR104869.
- H+ + Thiamine diphosphate + D-xylulose 5-phosphate(2-) ⇌ alpha,beta-Dihydroxyethyl-ThDP + Glyceraldehyde 3-phosphate in the cytoplasm. D-xylulose-5-phosphate:thiamin diphosphate glycolaldehydetransferase, encoded by WP_002891360.1.
- alpha-D-Ribose 5-phosphate + D-xylulose 5-phosphate(2-) ⇌ Glyceraldehyde 3-phosphate + Sedoheptulose 7-phosphate in the cytoplasm. Transketolase (EC 2.2.1.1), encoded by 1304923.3.3431_43.peg or 1304923.3.3432_44.peg or 1304923.3.3598_44.peg or 1304923.3.3599_43.peg or 1304923.3.461_42.peg or 1304923.3.5175_42.peg. MetaNetX MNXR104868.
- ATP + Sedoheptulose 7-phosphate → ADP + H+ + Sedoheptulose 1,7-bisphosphate in the cytoplasm. ATPSedoheptulose 7-phosphate 1-phosphotransferase (EC 2.7.1.11), encoded by J053_RS11555 or J053_RS11705. MetaNetX MNXR4174.
- 2-Deoxy-D-ribose 1-phosphate ⇌ 2-deoxy-D-ribose 5-phosphate(2-) in the cytoplasm. 2-Deoxy-D-Ribose 1-Phosphate 1, 5-Phosphomutase Ec:5.4.2.7, encoded by J053_RS22970 or WP_004151380.1 or J053_RS20005. MetaNetX MNXR4396.
- D-Glucose 6-phosphate + NADP+ → 6-phospho-D-glucono-1,5-lactone + H+ + NADPH in the cytoplasm. glucose 6-phosphate dehydrogenase, encoded by J053_RS25305 or WP_002911427.1.
- 6-phospho-D-glucono-1,5-lactone + H2O → 6-Phospho-D-gluconate + H+ in the cytoplasm. 6-Phosphogluconolactonase (EC 3.1.1.31), encoded by 1304923.3.2898_32.peg. Rhea 12559; KEGG R02035; MetaNetX MNXR102539.
- 6-Phospho-D-gluconate → 2-Dehydro-3-deoxy-D-gluconate 6-phosphate + H2O in the cytoplasm. 6-phosphogluconate dehydratase (EC 4.2.1.12), encoded by 1304923.3.320_2.peg. MetaNetX MNXR1874.
- 2-Dehydro-3-deoxy-D-gluconate 6-phosphate → Glyceraldehyde 3-phosphate + Pyruvate in the cytoplasm. 2-dehydro-3-deoxy-phosphogluconate aldolase (EC 4.1.2.14), no gene assigned.
- 6-Phospho-D-gluconate + NADP+ → CO2 + NADPH + D-ribulose 5-phosphate(2-) in the cytoplasm. Phosphogluconate Dehydrogenase (EC 1.1.1.351, 1.1.1.44), encoded by 1304923.3.3304_18.peg. Rhea 10119; KEGG R01528; MetaNetX MNXR100389.
- D-ribulose 5-phosphate(2-) ⇌ D-xylulose 5-phosphate(2-) in the cytoplasm. Ribulose 5-Phosphate 3-Epimerase (EC 5.1.3.1), encoded by J053_RS16240 or J053_RS22520 or J053_RS03960 or WP_002920259.1 or WP_004152484.1 or J053_RS10645. KEGG R01529; MetaNetX MNXR104083.
- alpha-D-Ribose 5-phosphate ⇌ D-ribulose 5-phosphate(2-) in the cytoplasm. Ribose-5-Phosphate Isomerase (EC 5.3.1.6), encoded by 1304923.3.5166_39.peg. MetaNetX MNXR104084.
- D-glucose [periplasm] + H2O [periplasm] + Ubiquinone-8 [cytoplasm] → D-gluconate [periplasm] + H+ [periplasm] + Ubiquinol-8 [cytoplasm]. Glucose dehydrogenase (ubiquinone-8 as acceptor), periplasmatic, no gene assigned.
- beta D-glucose + Menaquinone 8 ⇌ Gluconolactone + Menaquinol 8 in the cytoplasm. beta-D-Glucose:quinone 1-oxoreductase (menaquinone), encoded by 1304923.3.3817_17.peg.
- Gluconolactone + H2O ⇌ D-gluconate + H+ in the cytoplasm. D-Glucono-1,5-lactone lactonohydrolase (EC 3.1.1.17), encoded by WP_002914112.1. MetaNetX MNXR5689.
- FAD + D-gluconate → 2-Dehydro-D-gluconate + FADH2 in the cytoplasm. gluconate 2-dehydrogenase (acceptor) (EC 1.1.99.3), encoded by J053_RS11990 or J053_RS11985 or J053_RS11995. MetaNetX MNXR82947.
- D-gluconate + NADP+ ⇌ 2-Dehydro-D-gluconate + H+ + NADPH in the cytoplasm. D-gluconate:NAPD oxidoreductase (EC 1.1.1.215), encoded by WP_002908285.1 or WP_002908287.1. MetaNetX MNXR6884.
- D-gluconate → 2-Dehydro-3-deoxy-D-gluconate + H2O in the cytoplasm. Gluconate dehydratase (EC 4.2.1.39), encoded by WP_002917960.1. MetaNetX MNXR7637.
- ATP + D-gluconate → 6-Phospho-D-gluconate + ADP + H+ in the cytoplasm. gluconokinase (EC 2.7.1.12), encoded by WP_002920775.1 or J053_RS03740 or WP_002920775.1 or J053_RS03740. Rhea 19436; KEGG R01737; MetaNetX MNXR100390.
- beta D-glucose + Ubiquinone-8 → Gluconolactone + Ubiquinol-8 in the cytoplasm. beta-D-Glucose:quinone 1-oxoreductase (ubiquinone), irreversible, encoded by 1304923.3.3817_17.peg.
- Sedoheptulose + ATP ⇌ Sedoheptulose 1-phosphate + ADP + H+ in the cytoplasm. ATP:Sedoheptulose 1-Phosphotransferase (EC 2.7.1.3), encoded by J053_RS12690. KEGG R03819.
- alpha-D-Ribose 1-phosphate ⇌ alpha-D-Ribose 5-phosphate in the cytoplasm. Phosphopentomutase (EC 5.4.2.-, 5.4.2.2, 5.4.2.7), encoded by J053_RS22970 or WP_004151380.1 or J053_RS20005. MetaNetX MNXR103115.
- ATP + alpha-D-Ribose 5-phosphate ⇌ AMP + H+ + 5-Phospho-alpha-D-ribose 1-diphosphate in the cytoplasm. Phosphoribosylpyrophosphate Synthetase (EC 2.7.6.1), encoded by J053_RS13215 or WP_002910407.1 or WP_002915217.1. MetaNetX MNXR103215.
- ATP + D-ribose → ADP + H+ + alpha-D-Ribose 5-phosphate in the cytoplasm. Ribokinase (EC 2.7.1.15), encoded by WP_002886941.1 or WP_004153884.1 or J053_RS16105 or J053_RS13425 or J053_RS08945 or WP_002882537.1 or J053_RS02625. MetaNetX MNXR103431.
- ATP + D-ribulose → ADP + H+ + D-ribulose 5-phosphate(2-) in the cytoplasm. D-Ribulokinase (EC 2.7.1.47), encoded by J053_RS00385 or WP_002888368.1 or WP_002912697.1 or J053_RS10410 or J053_RS10390 or WP_004151131.1.
- ATP + L-Ribulose → ADP + H+ + L-Ribulose 5-phosphate in the cytoplasm. L-ribulokinase (L-ribulose) (EC 2.7.1.16), encoded by WP_002912697.1 or WP_002888368.1 or J053_RS00385. MetaNetX MNXR5448.
- ATP + D-xylulose → ADP + H+ + D-xylulose 5-phosphate(2-) in the cytoplasm. Xylulokinase (EC 2.7.1.17), encoded by J053_RS10435 or J053_RS16225 or J053_RS24120 or J053_RS06940. KEGG R01639; MetaNetX MNXR105255.